AGORA2 Enterococcus faecalis 7330245 2: Thiamine metabolism
Organism: Enterococcus faecalis 7330245 2
9 reactions and 10 genes.

1. tRNA uracil 4-sulfurtransferase
   Adenylyl-[ThiS protein] + S-sulfanylcysteine-[IscS protein] + Nicotinamide adenine dinucleotide phosphate - reduced <=> AMP + HS-[IscS protein] + Nicotinamide adenine dinucleotide phosphate + Thiocarboxy-[ThiS protein]  (cytosol)
   Genes: 1151200.3.2577_15.peg

2. thiazole phosphate synthesis
   ATP + L-cysteine + 1-deoxy-D-xylulose 5-phosphate + L-tyrosine => 4-Hydroxy-benzyl alcohol + 4-Methyl-5-(2-phosphoethyl)-thiazole + L-alanine + AMP + Carbon dioxide + Water + proton + Diphosphate  (cytosol)
   Genes: unknown gene and (Q9U_RS14915 or Q9U_RS13540) and unknown genes

3. thiamine-phosphate diphosphorylase, EC 2.5.1.3
   2-Methyl-4-amino-5-hydroxymethylpyrimidine diphosphate + 4-Methyl-5-(2-phosphoethyl)-thiazole + proton => Diphosphate + Thiamin monophosphate  (cytosol)
   Genes: Q9U_RS15910

4. Thiamine-phosphate diphosphorylase
   2-Methyl-4-amino-5-hydroxymethylpyrimidine diphosphate + 4-Methyl-5-[2-(phosphonooxy)ethyl]-1,3-thiazole-2-carboxylate + 2 proton <=> Carbon dioxide + Diphosphate + Thiamin monophosphate  (cytosol)
   Genes: 1151200.3.2480_5.peg

5. Thiamin Pyrophosphokinase (Ec 2.7.6.2)
   ATP + Thiamin => AMP + proton + Thiamine diphosphate  (cytosol)
   Genes: Q9U_RS17535

6. thiaminase, EC 3.5.99.2
   Water + Thiamin => 4-Amino-5-hydroxymethyl-2-methylpyrimidine + 4-Methyl-5-(2-hydroxyethyl)-thiazole + proton  (cytosol)
   Genes: Q9U_RS15865

7. hydroxymethylpyrimidine kinase (ATP), EC 2.7.1.49
   4-Amino-5-hydroxymethyl-2-methylpyrimidine + ATP => 4-Amino-2-methyl-5-phosphomethylpyrimidine + ADP + proton  (cytosol)
   Genes: Q9U_RS15905

8. phosphomethylpyrimidine kinase, EC 2.7.4.7
   4-Amino-2-methyl-5-phosphomethylpyrimidine + ATP => 2-Methyl-4-amino-5-hydroxymethylpyrimidine diphosphate + ADP  (cytosol)
   Genes: 1151200.3.2479_18.peg

9. hydroxyethylthiazole kinase, EC 2.7.1.50
   4-Methyl-5-(2-hydroxyethyl)-thiazole + ATP => 4-Methyl-5-(2-phosphoethyl)-thiazole + ADP + proton  (cytosol)
   Genes: Q9U_RS15915

Genes: Q9U_RS15915, Q9U_RS15905, 1151200.3.2479_18.peg, 1151200.3.2577_15.peg, Q9U_RS14915, Q9U_RS13540, Q9U_RS17535, Q9U_RS15865, Q9U_RS15910, 1151200.3.2480_5.peg